Glycerolipid metabolism in an organism or community that the file does not name
Subsystem of . (ModelSEED/MicrobiomeNotebooks), a genome-scale metabolic model of an organism or community that the file does not name. It holds 3 reactions and 6 genes.
The model file names no subsystems; reactions are grouped by the subsystem or pathway that their identifiers have in BiGG, VMH, KEGG or MetaCyc, so a group may be only a fragment of its pathway.

- ATP + Glycerol -> ADP + H+ + Glycerol-3-phosphate in the cytosol. ATP:glycerol 3-phosphotransferase (EC 2.7.1.30), encoded by NCJBIN_02015.
- NAD + Glycerol <-> NADH + H+ + D-Glyceraldehyde in the cytosol. Glycerol:NAD+ oxidoreductase (EC 1.1.1.-, 1.1.1.1, 1.1.1.21), encoded by NCJBIN_01180 or NCJBIN_04580 or NCJBIN_14045 or NCJBIN_14050.
- H2O + NAD + D-Glyceraldehyde -> NADH + 2 H+ + Glycerate in the cytosol. D-Glyceraldehyde:NAD+ oxidoreductase (EC 1.2.1.3), encoded by NCJBIN_10595.

Genes: NCJBIN_02015, NCJBIN_01180, NCJBIN_04580, NCJBIN_14045, NCJBIN_14050, NCJBIN_10595